Published model iJN746: tRNA charging
Organism: Pseudomonas putida KT2440
18 reactions and 20 genes.
The model file names no subsystems; reactions are grouped by the subsystem or pathway that their identifiers have in BiGG, VMH, KEGG or MetaCyc, so a group may be only a fragment of its pathway.

reaction | equation | compartment | EC | gene rule | PMID
Alanyl-tRNA synthetase | L-Alanine + ATP + tRNA(Ala) => L-Alanyl-tRNA(Ala) + AMP + Diphosphate | cytosol | 6.1.1.7 | PP_4474 | -
Arginyl-tRNA synthetase | L-Arginine + ATP + tRNA(Arg) => AMP + L-Arginyl-tRNA(Arg) + Diphosphate | cytosol | 6.1.1.19 | PP_5089 | -
Aspartyl-tRNA synthetase | L-Aspartate + ATP + tRNA(Asp) => AMP + L-Aspartyl-tRNA(Asp) + Diphosphate | cytosol | 6.1.1.12, 6.1.1.23 | PP_1213 | -
Cysteinyl-tRNA synthetase | ATP + L-Cysteine + tRNA(Cys) => AMP + L-Cysteinyl-tRNA(Cys) + Diphosphate | cytosol | 6.1.1.15, 6.1.1.16 | PP_2905 | -
Glutaminyl-tRNA synthetase | ATP + L-Glutamine + tRNA(Gln) => AMP + L-Glutaminyl-tRNA(Gln) + Diphosphate | cytosol | 6.1.1.18 | PP_2904 | -
Glycyl-tRNA synthetase | ATP + Glycine + tRNA(Gly) => AMP + Glycyl-tRNA(Gly) + Diphosphate | cytosol | 6.1.1.14 | PP_0060 and PP_0061 | -
Histidyl-tRNA synthetase | ATP + L-Histidine + tRNA(His) => AMP + L-Histidyl-tRNA(His) + Diphosphate | cytosol | 6.1.1.21 | PP_0854 | -
Isoleucyl-tRNA synthetase | ATP + L-Isoleucine + tRNA(Ile) => AMP + L-Isoleucyl-tRNA(Ile) + Diphosphate | cytosol | 6.1.1.5 | PP_0603 | -
Leucyl-tRNA synthetase | ATP + L-Leucine + tRNA(Leu) => AMP + L-Leucyl-tRNA(Leu) + Diphosphate | cytosol | 6.1.1.4 | PP_4794 | -
Lysyl-tRNA synthetase | ATP + L-Lysine + tRNA(Lys) => AMP + L-Lysine-tRNA (Lys) + Diphosphate | cytosol | 6.1.1.6 | PP_1496 | -
Methionyl-tRNA synthetase | ATP + L-Methionine + tRNA(Met) => AMP + L-Methionyl-tRNA (Met) + Diphosphate | cytosol | 6.1.1.10 | PP_1097 | -
Methionyl-tRNA formyltransferase | 10-Formyltetrahydrofolate + L-Methionyl-tRNA (Met) => N-Formylmethionyl-tRNA + H+ + 5,6,7,8-Tetrahydrofolate | cytosol | 2.1.2.9 | PP_0067 | -
Phenylalanyl-tRNA synthetase | ATP + L-Phenylalanine + tRNA(Phe) => AMP + L-Phenylalanyl-tRNA(Phe) + Diphosphate | cytosol | 6.1.1.20 | PP_2469 and PP_2470 | -
Prolyl-tRNA synthetase | ATP + L-Proline + tRNA(Pro) => AMP + Diphosphate + L-Prolyl-tRNA(Pro) | cytosol | 6.1.1.15 | PP_1205 | -
Seryl-tRNA synthetase | ATP + L-Serine + tRNA(Ser) => AMP + Diphosphate + L-Seryl-tRNA(Ser) | cytosol | 6.1.1.11 | PP_4000 | -
Threonyl-tRNA synthetase | ATP + L-Threonine + tRNA(Thr) => AMP + Diphosphate + L-Threonyl-tRNA(Thr) | cytosol | 6.1.1.3 | PP_2465 | -
tyrosyl-tRNA synthetase | ATP + tRNA(Tyr) + L-Tyrosine => AMP + Diphosphate + L-Tyrosyl-tRNA(Tyr) | cytosol | 6.1.1.1 | PP_0436 | -
Valyl-tRNA synthetase | ATP + tRNA(Val) + L-Valine => AMP + Diphosphate + L-Valyl-tRNA(Val) | cytosol | 6.1.1.9 | PP_0977 | -